Pentose phosphate pathway in Streptococcus criceti
Subsystem of Streptococcus_criceti_MAG_01_testmultiplegenomes (TheMEMOLab/SalmonMicrobialGenomeAtlas_SMGA), a genome-scale metabolic model of Streptococcus criceti. It holds 10 reactions and 13 genes.
The model file names no subsystems; reactions are grouped by the subsystem or pathway that their identifiers have in BiGG, VMH, KEGG or MetaCyc, so a group may be only a fragment of its pathway.

- Alpha-D-Ribose 1-phosphate ⇌ Alpha-D-Ribose 5-phosphate in the cytosol. D Ribose 1 5 phosphomutase (EC 5.4.2.2, 5.4.2.7), encoded by Streptococcus_criceti_MAG_01__testmultiplegenomes.RAST.CDS.1955.
- ATP + Alpha-D-Ribose 5-phosphate ⇌ H+ + AMP + 5-Phospho-alpha-D-ribose 1-diphosphate in the cytosol. ATP D ribose 5 phosphate diphosphotransferase (EC 2.7.6.1), encoded by Streptococcus_criceti_MAG_01__testmultiplegenomes.RAST.CDS.2053 or Streptococcus_criceti_MAG_01__testmultiplegenomes.RAST.CDS.134.
- Alpha-D-Ribose 5-phosphate ⇌ D-Ribulose 5-phosphate in the cytosol. D ribose 5 phosphate aldose ketose isomerase (EC 5.3.1.6), encoded by Streptococcus_criceti_MAG_01__testmultiplegenomes.RAST.CDS.1124 or Streptococcus_criceti_MAG_01__testmultiplegenomes.RAST.CDS.1956.
- D-Ribulose 5-phosphate ⇌ D-Xylulose 5-phosphate in the cytosol. D Ribulose 5 phosphate 3 epimerase (EC 5.1.3.1), encoded by Streptococcus_criceti_MAG_01__testmultiplegenomes.RAST.CDS.1125 or Streptococcus_criceti_MAG_01__testmultiplegenomes.RAST.CDS.2240.
- Phosphate + D-Xylulose 5-phosphate → H2O + Acetyl phosphate + Glyceraldehyde 3-phosphate in the cytosol. D Xylulose 5 phosphate D glyceraldehyde 3 phosphate lyase adding phosphate acetyl phosphate forming (EC 4.1.2.22, 4.1.2.9), encoded by Streptococcus_criceti_MAG_01__testmultiplegenomes.RAST.CDS.456 or Streptococcus_criceti_MAG_01__testmultiplegenomes.RAST.CDS.913.
- 2-Deoxy-D-ribose 5-phosphate ⇌ Acetaldehyde + Glyceraldehyde 3-phosphate in the cytosol. 2 deoxy D ribose 5 phosphate acetaldehyde lyase D glyceraldehyde 3 phosphate forming (EC 4.1.2.4), encoded by Streptococcus_criceti_MAG_01__testmultiplegenomes.RAST.CDS.1119.
- Glyceraldehyde 3-phosphate + Sedoheptulose 7-phosphate ⇌ Alpha-D-Ribose 5-phosphate + D-Xylulose 5-phosphate in the cytosol. Sedoheptulose 7 phosphate D glyceraldehyde 3 phosphate glycolaldehyde transferase (EC 2.2.1.1), encoded by Streptococcus_criceti_MAG_01__testmultiplegenomes.RAST.CDS.749.
- Glyceraldehyde 3-phosphate + Sedoheptulose 7-phosphate ⇌ D-Fructose 6-phosphate + D-Erythrose 4-phosphate in the cytosol. sedoheptulose 7 phosphate D glyceraldehyde 3 phosphate glyceronetransferase (EC 2.2.1.2), encoded by Streptococcus_criceti_MAG_01__testmultiplegenomes.RAST.CDS.751.
- H2O + 6-phospho-D-glucono-1,5-lactone → H+ + 6-Phospho-D-gluconate in the cytosol. 6 Phospho D glucono 1 5 lactone lactonohydrolase (EC 3.1.1.31), encoded by Streptococcus_criceti_MAG_01__testmultiplegenomes.RAST.CDS.1333.
- 2-Deoxy-D-ribose 1-phosphate ⇌ 2-Deoxy-D-ribose 5-phosphate in the cytosol. 2 deoxy D ribose 1 phosphate 1 5 phosphomutase (EC 5.4.2.7), encoded by Streptococcus_criceti_MAG_01__testmultiplegenomes.RAST.CDS.1955.